Phenylpropanoid biosynthesis in Helicobacter pylori GAM260BSi
Subsystem of AGORA2 Helicobacter pylori GAM260BSi, a genome-scale metabolic model of Helicobacter pylori GAM260BSi, version 2.01. It holds 4 reactions and 2 genes.
Reactions are grouped by the subsystem they have in other AGORA2 strains.

reaction | equation | compartment | EC | gene rule | PMID
CALDHOR: Coniferyl aldehyde:NADP oxidoreductase | Coniferaldehyde + Water + Nicotinamide adenine dinucleotide phosphate <=> Ferulate + 2 proton + Nicotinamide adenine dinucleotide phosphate - reduced | cytoplasm | - | WP_001954286.1 or HMPREF1418_RS03960 | -
CALDOR: Coniferyl aldehyde:NAD oxidoreductase | Coniferaldehyde + Water + Nicotinamide adenine dinucleotide <=> Ferulate + 2 proton + Nicotinamide adenine dinucleotide - reduced | cytoplasm | - | WP_001954286.1 or HMPREF1418_RS03960 | -
SALDOR: sinapoyl aldehyde:NADP oxidoreductase | Water + Nicotinamide adenine dinucleotide phosphate + Sinapaldehyde <=> 2 proton + Nicotinamide adenine dinucleotide phosphate - reduced + Sinapate | cytoplasm | - | HMPREF1418_RS03960 or WP_001954286.1 | -
SPLALDOR: sinapoyl aldehyde:NAD oxidoreductase | Water + Nicotinamide adenine dinucleotide + Sinapaldehyde <=> 2 proton + Nicotinamide adenine dinucleotide - reduced + Sinapate | cytoplasm | - | HMPREF1418_RS03960 or WP_001954286.1 | -